De Novo Triacylglycerol Biosynthesis TG(20:0/12:0/i-15:0) (SMP0101782, PW102822)

Organism: Mus musculus
Category: Metabolic

Description:
A triglyceride (TG, triacylglycerol, TAG, or triacylglyceride) is an ester derived from glycerol and three fatty acids. Triglycerides are the main constituents of body fat in humans and other animals, as well as vegetable fat. They are also present in the blood to enable the bidirectional transference of adipose fat and blood glucose from the liver, and are a major component of human skin oils (Wikipedia). De novo biosynthesis of triglycerides is also known as the phosphatidic acid pathway, and it is mainly associated with the liver and adipose tissue. All membrane-localized enzymes are coloured dark green in the image. First, dihydroxyacetone phosphate (or glycerone phosphate) from glycolysis is used by the cytosolic enzyme glycerol-3-phosphate dehydrogenase [NAD(+)] to synthesize sn-glycerol 3-phosphate. Second, the mitochondrial outer membrane enzyme glycerol-3-phosphate acyltransferase esterifies an acyl-group to the sn-1 position of sn-glycerol 3-phosphate to form 1-acyl-sn-glycerol 3-phosphate (lysophosphatidic acid or LPA). The next three steps are localized to the endoplasmic reticulum membrane. The enzyme 1-acyl-sn-glycerol-3-phosphate acyltransferase converts LPA into phosphatidic acid (1,2-diacyl-sn-glycerol 3-phosphate) by esterifying an acyl-group to the sn-2 position of the glycerol backbone. Next, magnesium-dependent phosphatidate phosphatase catalyzes the conversion of phosphatidic acid into diacylglycerol. Last, the enzyme diacylglycerol O-acyltransferase synthesizes triacylglycerol from diacylglycerol and a fatty acyl-CoA.

Reactions:
1. NADH + Dihydroxyacetone phosphate + Hydrogen Ion => NAD + Glycerol 3-phosphate; enzyme: Glycerol-3-phosphate dehydrogenase [NAD(+)], cytoplasmic (Gpd1)
2. Eicosanoyl-CoA + Glycerol 3-phosphate => Coenzyme A + LPA(20:0/0:0); enzyme: Glycerol-3-phosphate acyltransferase 1, mitochondrial (Gpam)
3. Transport: LPA(20:0/0:0) [Mitochondrial Outer Membrane] => LPA(20:0/0:0) [Endoplasmic Reticulum Membrane]
4. LPA(20:0/0:0) + Lauroyl-CoA => Coenzyme A + PA(20:0/12:0); enzyme: 1-acyl-sn-glycerol-3-phosphate acyltransferase beta (Agpat2)
5. Water + PA(20:0/12:0) => DG(20:0/12:0/0:0) + Phosphate; enzyme: Phosphatidate phosphatase LPIN1 (Lpin1)
6. DG(20:0/12:0/0:0) + Isopentadecanoyl-CoA => Coenzyme A + TG(20:0/12:0/i-15:0); enzyme: Diacylglycerol O-acyltransferase 1 (Dgat1)

Linked pathways:
Glycolysis via Dihydroxyacetone phosphate

Proteins:
Diacylglycerol O-acyltransferase 1 (Dgat1, Q9Z2A7); Glycerol-3-phosphate acyltransferase 1, mitochondrial (Gpam, Q61586); Phosphatidate phosphatase LPIN1 (Lpin1, Q91ZP3); 1-acyl-sn-glycerol-3-phosphate acyltransferase beta (Agpat2, Q8K3K7); Glycerol-3-phosphate dehydrogenase [NAD(+)], cytoplasmic (Gpd1, P13707)

Metabolites:
Coenzyme A; DG(20:0/12:0/0:0); Dihydroxyacetone phosphate; Eicosanoyl-CoA; Glycerol 3-phosphate; Hydrogen Ion; Isopentadecanoyl-CoA; LPA(20:0/0:0); Lauroyl-CoA; NAD; NADH; PA(20:0/12:0); Phosphate; TG(20:0/12:0/i-15:0); Water